Pathway: Pantothenate and CoA biosynthesis - Phaeobacter sp. LSS9
KEGG pathway phq00770
Organism: Phaeobacter sp. LSS9 (Prokaryotes > Bacteria > Alphaproteobacteria > Phaeobacter)
Derived from the reference map by orthology, which does not show that the pathway is active here.
Class: Metabolism > Metabolism of cofactors and vitamins

[Coenzyme A biosynthesis, pantothenate => CoA (module M00120, complete in this genome)]
Step 1: Pantothenate => D-4'-Phosphopantothenate. ATP + Pantothenate <=> ADP + D-4'-Phosphopantothenate (R03018, EC 2.7.1.33). Catalysed by type III pantothenate kinase: D1820_01040.
Step 2: D-4'-Phosphopantothenate => (R)-4'-Phosphopantothenoyl-L-cysteine. CTP + D-4'-Phosphopantothenate + L-Cysteine <=> CMP + Diphosphate + (R)-4'-Phosphopantothenoyl-L-cysteine (R04231, EC 6.3.2.5). Catalysed by phosphopantothenoylcysteine decarboxylase / phosphopantothenate---cysteine ligase: coaBC (D1820_08025).
Step 3: (R)-4'-Phosphopantothenoyl-L-cysteine => Pantetheine 4'-phosphate. (R)-4'-Phosphopantothenoyl-L-cysteine <=> Pantetheine 4'-phosphate + CO2 (R03269, EC 4.1.1.36). Catalysed by phosphopantothenoylcysteine decarboxylase / phosphopantothenate---cysteine ligase: coaBC.
Step 4: Pantetheine 4'-phosphate <=> Dephospho-CoA. ATP + Pantetheine 4'-phosphate <=> Diphosphate + Dephospho-CoA (R03035, EC 2.7.7.3). Catalysed by pantetheine-phosphate adenylyltransferase: D1820_04590.
Step 5: Dephospho-CoA => CoA. ATP + Dephospho-CoA <=> ADP + CoA (R00130, EC 2.7.1.24). Catalysed by dephospho-CoA kinase: coaE (D1820_12550).

[Pyrimidine degradation, uracil => beta-alanine, thymine => 3-aminoisobutanoate (module M00046, complete in this genome)]
Step 1: Uracil <=> 5,6-Dihydrouracil. 5,6-Dihydrouracil + NAD+ <=> Uracil + NADH + H+ (R00977, EC 1.3.1.1). Catalysed by dihydropyrimidine dehydrogenase (NAD+) subunit PreT: D1820_02440; dihydropyrimidine dehydrogenase (NAD+) subunit PreA: preA (D1820_02445).
Step 2: 5,6-Dihydrouracil => 3-Ureidopropionate. 5,6-Dihydrouracil + H2O <=> 3-Ureidopropionate (R02269, EC 3.5.2.2). Catalysed by dihydropyrimidinase: hydA (D1820_02460).
Step 3: 3-Ureidopropionate => beta-Alanine. 3-Ureidopropionate + H2O <=> beta-Alanine + CO2 + Ammonia (R00905, EC 3.5.1.6). Catalysed by beta-ureidopropionase / N-carbamoyl-L-amino-acid hydrolase: D1820_02455.
Step 4: New starting compound: Thymine => (R)-5,6-Dihydrothymine. (R)-5,6-Dihydrothymine + NAD+ <=> Thymine + NADH + H+ (R11026, EC 1.3.1.1). Catalysed by dihydropyrimidine dehydrogenase (NAD+) subunit PreT: D1820_02440; dihydropyrimidine dehydrogenase (NAD+) subunit PreA: preA.
Step 5: (R)-5,6-Dihydrothymine => (R)-3-Ureidoisobutyrate. (R)-5,6-Dihydrothymine + H2O <=> (R)-3-Ureidoisobutyrate (R03055, EC 3.5.2.2). Catalysed by dihydropyrimidinase: hydA.
Step 6: (R)-3-Ureidoisobutyrate => (R)-3-Amino-2-methylpropanoate. (R)-3-Ureidoisobutyrate + H2O <=> (R)-3-Amino-2-methylpropanoate + CO2 + Ammonia (R04666, EC 3.5.1.6). Catalysed by beta-ureidopropionase / N-carbamoyl-L-amino-acid hydrolase: D1820_02455.

[Pantothenate biosynthesis, valine/L-aspartate => pantothenate (module M00119, partly present)]
Step 1: L-Valine <=> 3-Methyl-2-oxobutanoic acid. L-Valine + 2-Oxoglutarate <=> 3-Methyl-2-oxobutanoic acid + L-Glutamate (R01214, EC 2.6.1.42). Catalysed by branched-chain amino acid aminotransferase: D1820_14870, D1820_12025, D1820_12450.
Step 2: 3-Methyl-2-oxobutanoic acid => 2-Dehydropantoate. 5,10-Methylenetetrahydrofolate + 3-Methyl-2-oxobutanoic acid + H2O <=> Tetrahydrofolate + 2-Dehydropantoate (R01226, EC 2.1.2.11). Catalysed by 3-methyl-2-oxobutanoate hydroxymethyltransferase: panB (D1820_13495).
Step 3: 2-Dehydropantoate <=> (R)-Pantoate. Reaction R02472. No gene is listed for this step.
Step 4: New starting compound: L-Aspartate => beta-Alanine. Reaction R00489. No gene is listed for this step.
Step 5: (R)-Pantoate + beta-Alanine => Pantothenate. ATP + (R)-Pantoate + beta-Alanine <=> AMP + Diphosphate + Pantothenate (R02473, EC 6.3.2.1). Catalysed by pantoate--beta-alanine ligase: D1820_13500.

[Further reactions]
- 3-Aminopropanal => beta-Alanine. 3-Aminopropanal + NAD+ + H2O <=> beta-Alanine + NADH + H+ (R00904, EC 1.2.1.3). Catalysed by aldehyde dehydrogenase (NAD+): D1820_18655, D1820_17380, D1820_13460, D1820_11195, D1820_11300, D1820_17775.
- Pantetheine 4'-phosphate <=> Dephospho-CoA. Dephospho-CoA + H2O <=> Pantetheine 4'-phosphate + AMP (R03036, EC 3.6.1.9). Catalysed by nucleoside triphosphate diphosphatase: D1820_05400.
- CoA + Apo-[acyl-carrier protein] => Acyl-carrier protein + Adenosine 3',5'-bisphosphate. CoA + Apo-[acyl-carrier protein] <=> Adenosine 3',5'-bisphosphate + Acyl-carrier protein (R01625, EC 2.7.8.7). Catalysed by holo-[acyl-carrier protein] synthase: D1820_10575.
- Pyruvate => (S)-2-Acetolactate. (S)-2-Acetolactate + CO2 <=> 2 Pyruvate (R00226, EC 2.2.1.6). Catalysed by acetolactate synthase I/II/III large subunit: D1820_17530, D1820_05580, D1820_02205; acetolactate synthase I/III small subunit: D1820_05585.
- (S)-2-Acetolactate => (R)-2,3-Dihydroxy-3-methylbutanoate. (R)-2,3-Dihydroxy-3-methylbutanoate + NADP+ <=> (S)-2-Acetolactate + NADPH + H+ (R04439, EC 1.1.1.86). Catalysed by ketol-acid reductoisomerase: D1820_16395.
- (R)-2,3-Dihydroxy-3-methylbutanoate => 3-Methyl-2-oxobutanoic acid. (R)-2,3-Dihydroxy-3-methylbutanoate <=> 3-Methyl-2-oxobutanoic acid + H2O (R04441, EC 4.2.1.9). Catalysed by dihydroxy-acid dehydratase: D1820_09435.
- Pantetheine => Pantetheine 4'-phosphate. ATP + Pantetheine <=> ADP + Pantetheine 4'-phosphate (R02971, EC 2.7.1.33). Catalysed by type III pantothenate kinase: D1820_01040.
- N-((R)-Pantothenoyl)-L-cysteine => (R)-4'-Phosphopantothenoyl-L-cysteine. ATP + N-((R)-Pantothenoyl)-L-cysteine <=> ADP + (R)-4'-Phosphopantothenoyl-L-cysteine (R04391, EC 2.7.1.33). Catalysed by type III pantothenate kinase: D1820_01040.

[Modules complete in this genome]
- Valine/isoleucine biosynthesis, pyruvate => valine / 2-oxobutanoate => isoleucine (M00019)
- Pyrimidine degradation, uracil => beta-alanine, thymine => 3-aminoisobutanoate (M00046)
- Coenzyme A biosynthesis, pantothenate => CoA (M00120)
